Pentose and glucuronate interconversions in Ruminococcus sp. CAG:488
Subsystem of 1262959.0 (lanl/friendlyNets), a genome-scale metabolic model of Ruminococcus sp. CAG:488. It holds 11 reactions and 8 genes.
The model file names no subsystems; reactions are grouped by the subsystem or pathway that their identifiers have in BiGG, VMH, KEGG or MetaCyc, so a group may be only a fragment of its pathway.

reaction | equation | compartment | EC | gene rule | PMID
ATP:D-xylulose 5-phosphotransferase | D-Lyxulose + ATP => D-Xylulose5-phosphate + ADP + H+ | cytosol | 2.7.1.17 | CDA19616.1 | -
ATP:D-ribulose 5-phosphotransferase | D-Ribulose + ATP => D-Ribulose5-phosphate + ADP + H+ | cytosol | 2.7.1.16, 2.7.1.47 | CDA18847.1 | -
UTP:alpha-D-glucose-1-phosphate uridylyltransferase | UTP + Glucose-1-phosphate => UDP-glucose + PPi | cytosol | 2.7.7.9 | CDA20313.1 | -
D-Galacturonate aldose-ketose-isomerase | D-Galacturonate <=> D-Tagaturonate | cytosol | 5.3.1.12 | CDA19551.1 | -
D-Galacturonate aldose-ketose-isomerase | galacturonate <=> D-Tagaturonate | cytosol | 5.3.1.12 | CDA19551.1 | -
ATP:L-ribulose 5-phosphotransferase | L-Ribulose + ATP => L-ribulose-5-phosphate + ADP + H+ | cytosol | 2.7.1.16 | CDA18847.1 | -
D-Mannonate:NAD+ 5-oxidoreductase | D-Mannonate + NAD <=> D-Fructuronate + NADH + H+ | cytosol | 1.1.1.57 | CDA19156.1 | -
D-glucuronate aldose-ketose-isomerase | Glucuronate <=> D-Fructuronate | cytosol | 5.3.1.12 | CDA19551.1 | -
L-Arabitol:NADP+ 1-oxidoreductase | L-Lyxitol + NADP <=> L-Arabinose + NADPH + H+ | cytosol | 1.1.1.21 | CDA19584.1 | -
D-mannonate hydro-lyase | D-Mannonate => H2O + 2-keto-3-deoxygluconate | cytosol | 4.2.1.8 | CDA19157.1 | -
L-lyxose aldose-ketose-isomerase | L-Lyxulose <=> L-Lyxose | cytosol | 5.3.1.- | CDA20047.1 | -